Glutathione metabolism in an organism or community that the file does not name
Subsystem of iMF721 4 April 2014 (combogenomics/SyntheticMicrobialLoop), a genome-scale metabolic model of an organism or community that the file does not name. It holds 10 reactions and 18 genes.
The model file names no subsystems; reactions are grouped by the subsystem or pathway that their identifiers have in BiGG, VMH, KEGG or MetaCyc, so a group may be only a fragment of its pathway.

1. 4-amino-2-methyl-5-phosphomethylpyrimidine synthetase (rxn12003), EC 3.4.11.1, 3.4.11.2, 3.4.11.23
   H2O + R-S-Cysteinylglycine <-> Glycine + R-S-Alanine  (cytosol)
   Genes: PSHAa2388

2. gamma-L-Glutamyl-L-cysteine:glycine ligase (ADP-forming) (rxn00351), EC 6.3.2.3
   ATP + Glycine + gamma-Glutamylcysteine -> ADP + Phosphate + GSH + H+  (cytosol)
   Genes: PSHAa2599

3. gamma-L-Glutamyl-L-cysteinyl-glycine:spermidine ligase (ADP-forming) (rxn01403), EC 6.3.1.9
   ATP + GSH + Spermidine -> ADP + Phosphate + H+ + Glutathionylspermidine  (cytosol)
   Genes: PSHAa2455

4. gamma-L-Glutamyl-L-cysteinyl-glycine:spermidine amidase (rxn01404), EC 3.5.1.78
   H2O + Glutathionylspermidine <-> GSH + Spermidine  (cytosol)
   Genes: PSHAa2455

5. Glutathione:hydrogen-peroxide oxidoreductase (rxn00205), EC 1.11.1.9
   H2O2 + 2 GSH <-> 2 H2O + Oxidized glutathione  (cytosol)
   Genes: (PSHAa1253) or (PSHAa2487)

6. glutathione:NADP+ oxidoreductase (rxn00086), EC 1.8.1.7
   NADPH + H+ + Oxidized glutathione -> NADP + 2 GSH  (cytosol)
   Genes: PSHAa0360

7. glutathione hydralase (periplasmic) (rxn00350), EC 2.3.2.2
   H2O + GSH <-> L-Glutamate + Cys-Gly  (cytosol)
   Genes: PSHAa1566

8. L-Glutamate:L-cysteine gamma-ligase (ADP-forming) (rxn00646), EC 6.3.2.2
   ATP + L-Glutamate + L-Cysteine -> ADP + Phosphate + H+ + gamma-Glutamylcysteine  (cytosol)
   Genes: (PSHAb0107) or (PSHAa0937)

9. membrane alanyl aminopeptidase (rxn00650), EC 3.4.11.2
   H2O + Cys-Gly <-> Glycine + L-Cysteine  (cytosol)
   Genes: (PSHAa0608) or (PSHAb0302) or (PSHAa1143 and PSHAa1484) or (PSHAa2037 and PSHAa2423) or (PSHAa1676) or (PSHAa2492)

10. S-adenosylmethioninamine:cadaverine 3-aminopropyltransferase (rxn12049), EC 2.5.1.16
   S-Adenosylmethioninamine + Cadaverine <-> H+ + 5-Methylthioadenosine + Aminopropylcadaverine  (cytosol)
   Genes: PSHAa2847